A KEGG organism pathway
Organism: Halomonas elongata (Prokaryotes > Bacteria > other Gammaproteobacteria > Halomonas) (part 1 of 2)
Derived from the reference map by orthology, which does not show that the pathway is active here.

[Reaction sequence 1]
1. L-Aspartate <=> 4-Phospho-L-aspartate. ATP + L-Aspartate <=> ADP + 4-Phospho-L-aspartate (R00480, EC 2.7.2.4). Catalysed by aspartate kinase: lysC (HELO_3742).
2. 4-Phospho-L-aspartate <=> L-Aspartate 4-semialdehyde. L-Aspartate 4-semialdehyde + Orthophosphate + NADP+ <=> 4-Phospho-L-aspartate + NADPH + H+ (R02291, EC 1.2.1.11). Catalysed by aspartate-semialdehyde dehydrogenase: asd (HELO_2235).
3. L-Aspartate 4-semialdehyde <=> L-2,4-Diaminobutanoate. L-Glutamate + L-Aspartate 4-semialdehyde <=> 2-Oxoglutarate + L-2,4-Diaminobutanoate (R06977, EC 2.6.1.76). Catalysed by diaminobutyrate-2-oxoglutarate transaminase: ectB (HELO_2589); L-2,4-diaminobutyrate transaminase: doeD (HELO_3661).
4. L-2,4-Diaminobutanoate <=> N(gamma)-Acetyldiaminobutyrate. L-2,4-Diaminobutanoate + Acetyl-CoA <=> N(gamma)-Acetyldiaminobutyrate + CoA (R06978, EC 2.3.1.178). Catalysed by L-2,4-diaminobutyric acid acetyltransferase: ectA (HELO_2588).
5. N(gamma)-Acetyldiaminobutyrate <=> Ectoine. N(gamma)-Acetyldiaminobutyrate <=> H2O + Ectoine (R06979, EC 4.2.1.108). Catalysed by L-ectoine synthase: ectC (HELO_2590).

[Reaction sequence 2]
1. D-Fructose 6-phosphate + D-Glyceraldehyde 3-phosphate <=> D-Erythrose 4-phosphate + D-Xylulose 5-phosphate (R01067, EC 2.2.1.1). Catalysed by transketolase: tktA2 (HELO_1184), tktA3 (HELO_1196), tktA1 (HELO_3966), HELO_3973, HELO_3974.
2. D-Erythrose 4-phosphate + D-Fructose 6-phosphate <=> Sedoheptulose 7-phosphate + D-Glyceraldehyde 3-phosphate. Sedoheptulose 7-phosphate + D-Glyceraldehyde 3-phosphate <=> D-Erythrose 4-phosphate + D-Fructose 6-phosphate (R08575, EC 2.2.1.2). Catalysed by transaldolase: talA1 (HELO_1185), talA5 (HELO_2124), talA4 (HELO_2492), talA3 (HELO_3498), talA2 (HELO_3967).
3. Sedoheptulose 7-phosphate + D-Glyceraldehyde 3-phosphate <=> D-Ribose 5-phosphate + D-Xylulose 5-phosphate (R01641, EC 2.2.1.1). Catalysed by transketolase: tktA2, tktA3, tktA1, HELO_3973, HELO_3974.
4. D-Xylulose 5-phosphate <=> D-Ribulose 5-phosphate. D-Ribulose 5-phosphate <=> D-Xylulose 5-phosphate (R01529, EC 5.1.3.1). Catalysed by ribulose-phosphate 3-epimerase: rpe (HELO_3380).
5. D-Ribulose 5-phosphate <=> D-Ribose 5-phosphate. D-Ribose 5-phosphate <=> D-Ribulose 5-phosphate (R01056, EC 5.3.1.6). Catalysed by ribose 5-phosphate isomerase A: rpiA (HELO_1020); ribose 5-phosphate isomerase B: rpiB (HELO_1188).

[Reaction sequence 3 (genes listed for only part of it)]
1. Oxaloacetate + Propanoyl-CoA <=> 2-Methylcitrate. 2-Methylcitrate + CoA <=> Propanoyl-CoA + Oxaloacetate + H2O (R00931, EC 2.3.3.5). Catalysed by 2-methylcitrate synthase: prpC (HELO_1741).
2. 2-Methylcitrate <=> 2-Methyl-trans-aconitate. Reaction R11263. No gene is listed for this step.
3. 2-Methyl-trans-aconitate <=> (Z)-But-2-ene-1,2,3-tricarboxylate. Reaction R11264. No gene is listed for this step.
* Alternative to steps 2-3: 2-Methylcitrate <=> (Z)-But-2-ene-1,2,3-tricarboxylate. 2-Methylcitrate <=> (Z)-But-2-ene-1,2,3-tricarboxylate + H2O (R04424, EC 4.2.1.79). Catalysed by 2-methylcitrate dehydratase: prpD (HELO_1742).
4. (Z)-But-2-ene-1,2,3-tricarboxylate <=> (2S,3R)-3-Hydroxybutane-1,2,3-tricarboxylate. (2S,3R)-3-Hydroxybutane-1,2,3-tricarboxylate <=> (Z)-But-2-ene-1,2,3-tricarboxylate + H2O (R04425, EC 4.2.1.99). Catalysed by aconitate hydratase 2 / 2-methylisocitrate dehydratase: acnB (HELO_2437); aconitate hydratase A / 2-methylisocitrate dehydratase: acnA (HELO_3816).
5. (2S,3R)-3-Hydroxybutane-1,2,3-tricarboxylate <=> Succinate. (2S,3R)-3-Hydroxybutane-1,2,3-tricarboxylate <=> Pyruvate + Succinate (R00409, EC 4.1.3.30). Catalysed by isocitrate/methylisocitrate lyase: aceA (HELO_3070); methylisocitrate lyase: prpB (HELO_1740).
6. Succinate <=> Fumarate. Quinone + Succinate <=> Hydroquinone + Fumarate (R02164, EC 1.3.5.1). Catalysed by succinate dehydrogenase flavoprotein subunit: sdhA (HELO_3114); succinate dehydrogenase iron-sulfur subunit: sdhB (HELO_3113); succinate dehydrogenase cytochrome b subunit: sdhC (HELO_3116); succinate dehydrogenase membrane anchor subunit: sdhD (HELO_3115).
7. Fumarate <=> (S)-Malate. (S)-Malate <=> Fumarate + H2O (R01082, EC 4.2.1.2). Catalysed by fumarate hydratase, class I: fumA (HELO_2547); fumarate hydratase, class II: fumC (HELO_2298).
8. (S)-Malate <=> Oxaloacetate. (S)-Malate + NAD+ <=> Oxaloacetate + NADH + H+ (R00342, EC 1.1.1.37). Catalysed by malate dehydrogenase: mdh (HELO_1693).

[Reaction sequence 4]
1. beta-D-Glucose 6-phosphate <=> D-Glucono-1,5-lactone 6-phosphate. beta-D-Glucose 6-phosphate + NADP+ <=> D-Glucono-1,5-lactone 6-phosphate + NADPH + H+ (R02736, EC 1.1.1.363, 1.1.1.49). Catalysed by glucose-6-phosphate 1-dehydrogenase: zwf (HELO_3637).
2. D-Glucono-1,5-lactone 6-phosphate <=> 6-Phospho-D-gluconate. D-Glucono-1,5-lactone 6-phosphate + H2O <=> 6-Phospho-D-gluconate (R02035, EC 3.1.1.31). Catalysed by 6-phosphogluconolactonase: pgl (HELO_3636).
3. 6-Phospho-D-gluconate <=> 2-Dehydro-3-deoxy-6-phospho-D-gluconate. 6-Phospho-D-gluconate <=> 2-Dehydro-3-deoxy-6-phospho-D-gluconate + H2O (R02036, EC 4.2.1.12). Catalysed by phosphogluconate dehydratase: edd (HELO_3628).
4. 2-Dehydro-3-deoxy-6-phospho-D-gluconate <=> D-Glyceraldehyde 3-phosphate + Pyruvate (R05605, EC 4.1.2.14). Catalysed by 2-dehydro-3-deoxyphosphogluconate aldolase / (4S)-4-hydroxy-2-oxoglutarate aldolase: eda (HELO_3635).

[Reaction sequence 5]
1. Ectoine <=> N(alpha)-Acetyl-L-2,4-diaminobutyrate. Ectoine + H2O <=> N(alpha)-Acetyl-L-2,4-diaminobutyrate (R09800, EC 3.5.4.44). Catalysed by ectoine hydrolase: doeA (HELO_3665).
2. N(alpha)-Acetyl-L-2,4-diaminobutyrate <=> L-2,4-Diaminobutanoate. N(alpha)-Acetyl-L-2,4-diaminobutyrate + H2O <=> L-2,4-Diaminobutanoate + Acetate (R09801, EC 3.5.1.125). Catalysed by N2-acetyl-L-2,4-diaminobutanoate deacetylase: doeB (HELO_3664).
3. L-2,4-Diaminobutanoate <=> L-Aspartate 4-semialdehyde. Reaction R06977 (ectB, doeD), as in step 3 of reaction sequence 1.
4. L-Aspartate 4-semialdehyde <=> L-Aspartate. L-Aspartate 4-semialdehyde + NAD+ + H2O <=> L-Aspartate + NADH + H+ (R09805, EC 1.2.1.-). Catalysed by aspartate-semialdehyde dehydrogenase: doeC (HELO_3662).

[Reaction sequence 6]
1. Nitrate <=> Nitrite. Nitrite + Acceptor + H2O <=> Nitrate + Reduced acceptor (R00798, EC 1.7.99.-). Catalysed by nitrate reductase / nitrite oxidoreductase, alpha subunit: narG (HELO_2854); nitrate reductase / nitrite oxidoreductase, beta subunit: narH (HELO_2853); assimilatory nitrate reductase catalytic subunit: nasA (HELO_3231); nitrate reductase gamma subunit: narI (HELO_2851). Alternatively: Nitrate + Hydroquinone <=> Nitrite + Quinone + H2O (R09497, EC 1.7.5.1). Catalysed by nitrate reductase / nitrite oxidoreductase, alpha subunit: narG; nitrate reductase / nitrite oxidoreductase, beta subunit: narH; nitrate reductase gamma subunit: narI.
2. Nitrite <=> Ammonia. Ammonia + 3 NAD+ + 2 H2O <=> Nitrite + 3 NADH + 3 H+ (R00787, EC 1.7.1.15, 1.7.1.4). Catalysed by nitrite reductase (NADH) large subunit: nirB (HELO_3235); nitrite reductase (NADH) small subunit: nirD (HELO_3236); nitrite reductase [NAD(P)H] large subunit: nasC (HELO_3234).

[Reaction sequence 7 (genes listed for only part of it)]
1. CO2 + D-Ribulose 1,5-bisphosphate <=> 3-Phospho-D-glycerate. Reaction R00024. No gene is listed for this step.
2. 3-Phospho-D-glycerate <=> 3-Phospho-D-glyceroyl phosphate. ATP + 3-Phospho-D-glycerate <=> ADP + 3-Phospho-D-glyceroyl phosphate (R01512, EC 2.7.2.3). Catalysed by phosphoglycerate kinase: pgk (HELO_1181).
3. 3-Phospho-D-glyceroyl phosphate <=> D-Glyceraldehyde 3-phosphate. D-Glyceraldehyde 3-phosphate + Orthophosphate + NAD+ <=> 3-Phospho-D-glyceroyl phosphate + NADH + H+ (R01061, EC 1.2.1.12). Catalysed by glyceraldehyde 3-phosphate dehydrogenase (phosphorylating): HELO_2214, gapA1 (HELO_4242).
4. D-Glyceraldehyde 3-phosphate <=> Glycerone phosphate (R01015, EC 5.3.1.1). Catalysed by triosephosphate isomerase (TIM): tpiA (HELO_4141).
5. D-Glyceraldehyde 3-phosphate + Glycerone phosphate <=> D-Fructose 1,6-bisphosphate. D-Fructose 1,6-bisphosphate <=> Glycerone phosphate + D-Glyceraldehyde 3-phosphate (R01068, EC 4.1.2.13). Catalysed by fructose-bisphosphate aldolase, class II: fbaA (HELO_1180); fructose-bisphosphate aldolase, class I: fbaB (HELO_1183).
6. D-Fructose 1,6-bisphosphate <=> D-Fructose 6-phosphate. Reaction R00762. No gene is listed for this step.
7. D-Fructose 6-phosphate + D-Glyceraldehyde 3-phosphate <=> D-Erythrose 4-phosphate + D-Xylulose 5-phosphate. Reaction R01067 (tktA2, tktA3, tktA1, HELO_3973, HELO_3974), as in step 1 of reaction sequence 2.
8. D-Erythrose 4-phosphate + Glycerone phosphate <=> Sedoheptulose 1,7-bisphosphate. Sedoheptulose 1,7-bisphosphate <=> Glycerone phosphate + D-Erythrose 4-phosphate (R01829, EC 4.1.2.13). Catalysed by fructose-bisphosphate aldolase, class II: fbaA; fructose-bisphosphate aldolase, class I: fbaB.
9. From the product of step 7: D-Erythrose 4-phosphate + D-Fructose 6-phosphate <=> Sedoheptulose 7-phosphate + D-Glyceraldehyde 3-phosphate. Reaction R08575 (talA1, talA5, talA4, talA3, talA2), as in step 2 of reaction sequence 2.
10. From the product of step 8: Sedoheptulose 1,7-bisphosphate <=> Sedoheptulose 7-phosphate. Reaction R01845. No gene is listed for this step.
11. Sedoheptulose 7-phosphate + D-Glyceraldehyde 3-phosphate <=> D-Ribose 5-phosphate + D-Xylulose 5-phosphate. Reaction R01641 (tktA2, tktA3, tktA1, HELO_3973, HELO_3974), as in step 3 of reaction sequence 2.
12. D-Ribose 5-phosphate <=> D-Ribulose 5-phosphate. Reaction R01056 (rpiA, rpiB), as in step 5 of reaction sequence 2.
13. From the product of step 11: D-Xylulose 5-phosphate <=> D-Ribulose 5-phosphate. Reaction R01529 (rpe), as in step 4 of reaction sequence 2.
14. D-Ribulose 5-phosphate <=> D-Ribulose 1,5-bisphosphate. ATP + D-Ribulose 5-phosphate <=> ADP + D-Ribulose 1,5-bisphosphate (R01523, EC 2.7.1.19). Catalysed by phosphoribulokinase: cbbP (HELO_3500).

[Reaction sequence 8 (genes listed for only part of it)]
1. beta-D-Glucose 6-phosphate <=> D-Glucono-1,5-lactone 6-phosphate. Reaction R02736 (zwf), as in step 1 of reaction sequence 4. Alternatively: beta-D-Glucose 6-phosphate + NAD+ <=> D-Glucono-1,5-lactone 6-phosphate + NADH + H+ (R10907, EC 1.1.1.363). Catalysed by glucose-6-phosphate 1-dehydrogenase: zwf.
2. D-Glucono-1,5-lactone 6-phosphate <=> 6-Phospho-D-gluconate. Reaction R02035 (pgl), as in step 2 of reaction sequence 4.
3. 6-Phospho-D-gluconate <=> D-Ribulose 5-phosphate. Reaction R01528 or R10221. No gene is listed for this step.
4. D-Ribulose 5-phosphate <=> D-Xylulose 5-phosphate. Reaction R01529 (rpe), as in step 4 of reaction sequence 2.
5. From the product of step 3: D-Ribulose 5-phosphate <=> D-Ribose 5-phosphate. Reaction R01056 (rpiA, rpiB), as in step 5 of reaction sequence 2.
6. D-Ribose 5-phosphate + D-Xylulose 5-phosphate <=> Sedoheptulose 7-phosphate + D-Glyceraldehyde 3-phosphate. Reaction R01641 (tktA2, tktA3, tktA1, HELO_3973, HELO_3974), as in step 3 of reaction sequence 2.
7. Sedoheptulose 7-phosphate + D-Glyceraldehyde 3-phosphate <=> D-Erythrose 4-phosphate + D-Fructose 6-phosphate. Reaction R08575 (talA1, talA5, talA4, talA3, talA2), as in step 2 of reaction sequence 2.
8. D-Erythrose 4-phosphate + D-Xylulose 5-phosphate <=> D-Fructose 6-phosphate + D-Glyceraldehyde 3-phosphate. Reaction R01067 (tktA2, tktA3, tktA1, HELO_3973, HELO_3974), as in step 1 of reaction sequence 2.
9. D-Fructose 6-phosphate <=> alpha-D-Glucose 6-phosphate. alpha-D-Glucose 6-phosphate <=> D-Fructose 6-phosphate (R13199, EC 5.3.1.9). Catalysed by glucose-6-phosphate isomerase: pgi2 (HELO_1718), pgi1 (HELO_4245).
10. alpha-D-Glucose 6-phosphate <=> beta-D-Glucose 6-phosphate (R02739, EC 5.1.3.15, 5.3.1.9). Catalysed by glucose-6-phosphate 1-epimerase: HELO_3630; glucose-6-phosphate isomerase: pgi2, pgi1.

[Reaction sequence 9 (genes listed for only part of it)]
1. Acetyl-CoA <=> Pyruvate. Reaction R01196 or R10866. No gene is listed for this step.
2. Pyruvate <=> Phosphoenolpyruvate. ATP + Pyruvate + H2O <=> AMP + Phosphoenolpyruvate + Orthophosphate (R00199, EC 2.7.9.2). Catalysed by pyruvate, water dikinase: ppsA (HELO_2433).
3. Phosphoenolpyruvate <=> Oxaloacetate. Orthophosphate + Oxaloacetate <=> H2O + Phosphoenolpyruvate + CO2 (R00345, EC 4.1.1.31). Catalysed by phosphoenolpyruvate carboxylase: ppc (HELO_3010).
* Alternative to steps 2-3: Pyruvate <=> Oxaloacetate. ATP + Pyruvate + HCO3- <=> ADP + Orthophosphate + Oxaloacetate (R00344, EC 6.4.1.1). Catalysed by pyruvate carboxylase subunit A: HELO_2206.
4. Oxaloacetate <=> (S)-Malate. Reaction R00342 (mdh), as in step 8 of reaction sequence 3.
5. (S)-Malate <=> Fumarate. Reaction R01082 (fumA, fumC), as in step 7 of reaction sequence 3.
6. Fumarate <=> Succinate. Reaction R02164 (sdhA, sdhB, sdhC, sdhD), as in step 6 of reaction sequence 3.
7. Succinate <=> Succinyl-CoA. ATP + Succinate + CoA <=> ADP + Orthophosphate + Succinyl-CoA (R00405, EC 6.2.1.5). Catalysed by succinyl-CoA synthetase alpha subunit: sucD (HELO_3108); succinyl-CoA synthetase beta subunit: sucC (HELO_3109).
8. Succinyl-CoA <=> 2-Oxoglutarate. Reaction R01197. No gene is listed for this step.
9. 2-Oxoglutarate <=> Isocitrate. Isocitrate + NADP+ <=> 2-Oxoglutarate + CO2 + NADPH + H+ (R00267, EC 1.1.1.42). Catalysed by isocitrate dehydrogenase: icd (HELO_3063), HELO_3252.
10. Isocitrate <=> cis-Aconitate. Isocitrate <=> cis-Aconitate + H2O (R01900, EC 4.2.1.3). Catalysed by aconitate hydratase: acnA; aconitate hydratase 2 / 2-methylisocitrate dehydratase: acnB.
11. cis-Aconitate <=> Citrate. Citrate <=> cis-Aconitate + H2O (R01325, EC 4.2.1.3). Catalysed by aconitate hydratase: acnA; aconitate hydratase 2 / 2-methylisocitrate dehydratase: acnB.
12. Citrate <=> (3S)-Citryl-CoA. Reaction R01322. No gene is listed for this step.
13. (3S)-Citryl-CoA <=> Oxaloacetate + Acetyl-CoA. Reaction R00354. No gene is listed for this step.

[Reaction sequence 10 (genes listed for only part of it)]
1. L-Lysine <=> 5-Aminopentanamide. Reaction R00449. No gene is listed for this step.
2. 5-Aminopentanamide <=> 5-Aminopentanoate. Reaction R02273. No gene is listed for this step.
3. 5-Aminopentanoate <=> 5-Oxopentanoate. 5-Aminopentanoate + 2-Oxoglutarate <=> 5-Oxopentanoate + L-Glutamate (R02274, EC 2.6.1.48). Catalysed by 4-aminobutyrate aminotransferase / (S)-3-amino-2-methylpropionate transaminase / 5-aminovalerate transaminase: gabT1 (HELO_3082).
4. 5-Oxopentanoate <=> Glutarate. 5-Oxopentanoate + NAD+ + H2O <=> Glutarate + NADH + H+ (R02401, EC 1.2.1.20). Catalysed by succinate-semialdehyde dehydrogenase / glutarate-semialdehyde dehydrogenase: gabD2 (HELO_2175), gabD1 (HELO_3081).
5. Glutarate + 2-Oxoglutarate <=> (S)-2-Hydroxyglutarate + Succinate. Reaction R12216. No gene is listed for this step.
6. (S)-2-Hydroxyglutarate <=> 2-Oxoglutarate. (S)-2-Hydroxyglutarate + Quinone <=> 2-Oxoglutarate + Hydroquinone (R12217, EC 1.1.5.13). Catalysed by (S)-2-hydroxyglutarate dehydrogenase: lhgO (HELO_1526).
7. From the product of step 4: Glutarate <=> Glutaryl-CoA. Glutarate + Succinyl-CoA <=> Glutaryl-CoA + Succinate (R13035, EC 2.8.3.-). Catalysed by glutaryl-CoA transferase: HELO_2427.
8. Glutaryl-CoA <=> Crotonoyl-CoA. Glutaryl-CoA + Electron-transferring flavoprotein <=> Crotonoyl-CoA + Reduced electron-transferring flavoprotein + CO2 (R02488, EC 1.3.8.6). Catalysed by glutaryl-CoA dehydrogenase: gcdH (HELO_2426).
9. Crotonoyl-CoA <=> (S)-3-Hydroxybutanoyl-CoA. (S)-3-Hydroxybutanoyl-CoA <=> Crotonoyl-CoA + H2O (R03026, EC 4.2.1.17). Catalysed by 3-hydroxyacyl-CoA dehydrogenase / enoyl-CoA hydratase / 3-hydroxybutyryl-CoA epimerase / enoyl-CoA isomerase: fadB (HELO_1758).
10. (S)-3-Hydroxybutanoyl-CoA <=> Acetoacetyl-CoA. (S)-3-Hydroxybutanoyl-CoA + NAD+ <=> Acetoacetyl-CoA + NADH + H+ (R01975, EC 1.1.1.35). Catalysed by 3-hydroxyacyl-CoA dehydrogenase / enoyl-CoA hydratase / 3-hydroxybutyryl-CoA epimerase / enoyl-CoA isomerase: fadB.
11. Acetoacetyl-CoA <=> Acetyl-CoA. 2 Acetyl-CoA <=> CoA + Acetoacetyl-CoA (R00238, EC 2.3.1.16, 2.3.1.9). Catalysed by acetyl-CoA C-acetyltransferase: thlA (HELO_2140), HELO_3947, phbA (HELO_4131); acetyl-CoA acyltransferase: fadA (HELO_1759).

[Reaction sequence 11 (genes listed for only part of it)]
1. L-Lysine <=> D-Lysine (R00460, EC 5.1.1.10). Catalysed by amino-acid racemase: ygeA (HELO_3136).
2. D-Lysine <=> 6-Amino-2-oxohexanoate (R13034). Catalysed by D-lysine oxidase: HELO_2337.
3. 6-Amino-2-oxohexanoate => Delta1-Piperideine-2-carboxylate. 6-Amino-2-oxohexanoate <=> Delta1-Piperideine-2-carboxylate + H2O (R04175). Non-enzymatic.
4. Delta1-Piperideine-2-carboxylate <=> L-Pipecolate. L-Pipecolate + NADP+ <=> Delta1-Piperideine-2-carboxylate + NADPH + H+ (R02203, EC 1.5.1.21). Catalysed by delta1-piperideine-2-carboxylate reductase: lhpD (HELO_3404).
5. L-Pipecolate <=> (S)-2,3,4,5-Tetrahydropyridine-2-carboxylate. (S)-2,3,4,5-Tetrahydropyridine-2-carboxylate <=> L-Pipecolate (R08414). Catalysed by L-pipecolate oxidase: HELO_4315.
6. (S)-2,3,4,5-Tetrahydropyridine-2-carboxylate => L-2-Aminoadipate 6-semialdehyde. Reaction R02317. No gene is listed for this step.
7. L-2-Aminoadipate 6-semialdehyde <=> L-2-Aminoadipate (R13037). Catalysed by L-aminoadipate-semialdehyde dehydrogenase: HELO_4312.
8. L-2-Aminoadipate <=> 2-Oxoadipate. L-2-Aminoadipate + 2-Oxoglutarate <=> 2-Oxoadipate + L-Glutamate (R01939, EC 2.6.1.39). Catalysed by 2-aminoadipate transaminase: gabT2 (HELO_4309).
9. 2-Oxoadipate <=> (R)-2-Hydroxyglutarate. 2-Oxoadipate + Oxygen <=> (R)-2-Hydroxyglutarate + CO2 (R13011, EC 1.13.11.93). Catalysed by 2-oxoadipate dioxygenase/decarboxylase: HELO_4308.
10. (R)-2-Hydroxyglutarate <=> 2-Oxoglutarate (R13036, EC 1.1.-.-). Catalysed by (R)-2-hydroxyglutarate dehydrogenase: ydiJ (HELO_4218).
11. 2-Oxoglutarate <=> Succinate. Reaction R12216. No gene is listed for this step.

[Reaction sequence 12 (genes listed for only part of it)]
1. Glycine <=> L-Serine. 5,10-Methylenetetrahydrofolate + Glycine + H2O <=> Tetrahydrofolate + L-Serine (R00945, EC 2.1.2.1). Catalysed by glycine hydroxymethyltransferase: glyA2 (HELO_3449), glyA1 (HELO_3598).
2. L-Serine <=> Hydroxypyruvate. Reaction R00588. No gene is listed for this step.
3. Hydroxypyruvate <=> D-Glycerate. D-Glycerate + NAD+ <=> Hydroxypyruvate + NADH + H+ (R01388, EC 1.1.1.29, 1.1.1.81). Catalysed by glycerate dehydrogenase: HELO_2556; glyoxylate/hydroxypyruvate reductase: ghrA (HELO_3667).
4. D-Glycerate <=> 2-Phospho-D-glycerate. D-Glycerate + ATP <=> 2-Phospho-D-glycerate + ADP (R08572, EC 2.7.1.165). Catalysed by glycerate 2-kinase: glxK (HELO_3289A); glycerate 2-kinase: gckA (HELO_1604).
5. 2-Phospho-D-glycerate <=> Phosphoenolpyruvate. 2-Phospho-D-glycerate <=> Phosphoenolpyruvate + H2O (R00658, EC 4.2.1.11). Catalysed by enolase 1/2/3: eno (HELO_3749).
6. Phosphoenolpyruvate <=> Oxaloacetate. Reaction R00345 (ppc), as in step 3 of reaction sequence 9.
7. Oxaloacetate <=> (S)-Malate. Reaction R00342 (mdh), as in step 8 of reaction sequence 3.
8. (S)-Malate <=> L-Malyl-CoA. Reaction R01256. No gene is listed for this step.
9. L-Malyl-CoA <=> Glyoxylate. Reaction R00473. No gene is listed for this step.
10. Glyoxylate <=> Glycine. Reaction R00588. No gene is listed for this step.

[Reaction sequence 13]
1. Sulfate <=> Adenylyl sulfate. ATP + Sulfate <=> Diphosphate + Adenylyl sulfate (R00529, EC 2.7.7.4). Catalysed by bifunctional enzyme CysN/CysC: cysNC2 (HELO_2389); sulfate adenylyltransferase subunit 1: cysN1 (HELO_1715); sulfate adenylyltransferase subunit 2: cysD1 (HELO_1714), cysD2 (HELO_2387).
2. Adenylyl sulfate <=> 3'-Phosphoadenylyl sulfate. ATP + Adenylyl sulfate <=> ADP + 3'-Phosphoadenylyl sulfate (R00509, EC 2.7.1.25). Catalysed by bifunctional enzyme CysN/CysC: cysNC2.
3. 3'-Phosphoadenylyl sulfate <=> Sulfite. Thioredoxin + 3'-Phosphoadenylyl sulfate <=> Thioredoxin disulfide + Sulfite + Adenosine 3',5'-bisphosphate (R02021, EC 1.8.4.8). Catalysed by phosphoadenosine phosphosulfate reductase: HELO_1737.
4. Sulfite <=> Hydrogen sulfide. Hydrogen sulfide + 3 NADP+ + 3 H2O <=> Sulfite + 3 NADPH + 3 H+ (R00858, EC 1.8.1.2). Catalysed by sulfite reductase (NADPH) hemoprotein beta-component: HELO_2607.

[Reaction sequence 14 (genes listed for only part of it)]
1. D-Galacturonate <=> D-Tagaturonate. Reaction R01983. No gene is listed for this step.
2. D-Tagaturonate <=> D-Altronate. D-Altronate + NAD+ <=> D-Tagaturonate + NADH + H+ (R02555, EC 1.1.1.58). Catalysed by tagaturonate reductase: HELO_3555.
3. D-Altronate <=> 2-Dehydro-3-deoxy-D-gluconate. D-Altronate <=> 2-Dehydro-3-deoxy-D-gluconate + H2O (R01540, EC 4.2.1.7). Catalysed by altronate hydrolase: HELO_3554.
4. 2-Dehydro-3-deoxy-D-gluconate <=> 2-Dehydro-3-deoxy-6-phospho-D-gluconate. Reaction R01541. No gene is listed for this step.
5. 2-Dehydro-3-deoxy-6-phospho-D-gluconate <=> Pyruvate + D-Glyceraldehyde 3-phosphate. Reaction R05605 (eda), as in step 4 of reaction sequence 4.

[Reaction sequence 15 (genes listed for only part of it)]
1. S,S-Dimethyl-beta-propiothetin <=> 3-(Methylthio)propanoate. Reaction R10333. No gene is listed for this step.
2. 3-(Methylthio)propanoate <=> 3-(Methylthio)propanoyl-CoA. Reaction R10820. No gene is listed for this step.
3. 3-(Methylthio)propanoyl-CoA <=> 3-(Methylthio)acryloyl-CoA. 3-(Methylthio)propanoyl-CoA + Acceptor <=> 3-(Methylthio)acryloyl-CoA + Reduced acceptor (R11130, EC 1.3.99.41). Catalysed by 3-(methylsulfanyl)propanoyl-CoA dehydrogenase: HELO_2144, HELO_3139, HELO_3945.
4. 3-(Methylthio)acryloyl-CoA <=> Methanethiol + Acetaldehyde. 3-(Methylthio)acryloyl-CoA + 2 H2O <=> Acetaldehyde + Methanethiol + CoA + CO2 (R10936, EC 4.2.1.155). Catalysed by (methylthio)acryloyl-CoA hydratase: HELO_3943.

[Further reactions]
* Acetyl-CoA <=> Malonyl-CoA. ATP + Acetyl-CoA + HCO3- <=> ADP + Orthophosphate + Malonyl-CoA (R00742, EC 6.4.1.2). Catalysed by acetyl-CoA carboxylase, biotin carboxylase subunit: accC (HELO_2180); acetyl-CoA carboxylase carboxyl transferase subunit alpha: accA (HELO_3788); acetyl-CoA carboxylase carboxyl transferase subunit beta: accD (HELO_2240); acetyl-CoA carboxylase biotin carboxyl carrier protein: accB (HELO_2181).
* 3-Hydroxypropionyl-CoA <=> Propenoyl-CoA. 3-Hydroxypropionyl-CoA <=> Propenoyl-CoA + H2O (R03045, EC 4.2.1.17). Catalysed by 3-hydroxyacyl-CoA dehydrogenase / enoyl-CoA hydratase / 3-hydroxybutyryl-CoA epimerase / enoyl-CoA isomerase: fadB.
* Acetoacetyl-CoA <=> (R)-3-Hydroxybutanoyl-CoA. (R)-3-Hydroxybutanoyl-CoA + NADP+ <=> Acetoacetyl-CoA + NADPH + H+ (R01977, EC 1.1.1.36). Catalysed by acetoacetyl-CoA reductase: phbB (HELO_3876).
* Oxaloacetate + Acetyl-CoA <=> Citrate. Citrate + CoA <=> Acetyl-CoA + H2O + Oxaloacetate (R00351, EC 2.3.3.1, 2.3.3.5). Catalysed by citrate synthase: gltA (HELO_3117); 2-methylcitrate synthase: prpC.
* Isocitrate <=> Oxalosuccinate. Isocitrate + NADP+ <=> Oxalosuccinate + NADPH + H+ (R01899, EC 1.1.1.42). Catalysed by isocitrate dehydrogenase: icd, HELO_3252.
* Oxalosuccinate <=> 2-Oxoglutarate. Oxalosuccinate <=> 2-Oxoglutarate + CO2 (R00268, EC 1.1.1.42). Catalysed by isocitrate dehydrogenase: icd, HELO_3252.
* 2-Oxoglutarate <=> L-Glutamate. L-Glutamate + NADP+ + H2O <=> 2-Oxoglutarate + Ammonia + NADPH + H+ (R00248, EC 1.4.1.13). Catalysed by glutamate synthase (NADPH) large chain: gltB (HELO_3753); glutamate synthase (NADPH) small chain: gltD (HELO_3752).
* 5-Carboxy-2-pentenoyl-CoA <=> (3S)-3-Hydroxyadipyl-CoA. 5-Carboxy-2-pentenoyl-CoA + H2O <=> (3S)-3-Hydroxyadipyl-CoA (R06942, EC 4.2.1.17). Catalysed by 3-hydroxyacyl-CoA dehydrogenase / enoyl-CoA hydratase / 3-hydroxybutyryl-CoA epimerase / enoyl-CoA isomerase: fadB.
* (3S)-3-Hydroxyadipyl-CoA <=> 3-Oxoadipyl-CoA. (3S)-3-Hydroxyadipyl-CoA + NAD+ <=> 3-Oxoadipyl-CoA + NADH + H+ (R06941, EC 1.1.1.35). Catalysed by 3-hydroxyacyl-CoA dehydrogenase / enoyl-CoA hydratase / 3-hydroxybutyryl-CoA epimerase / enoyl-CoA isomerase: fadB.
* 3-Oxoadipyl-CoA <=> Succinyl-CoA. Succinyl-CoA + Acetyl-CoA <=> CoA + 3-Oxoadipyl-CoA (R00829, EC 2.3.1.16, 2.3.1.174). Catalysed by acetyl-CoA acyltransferase: fadA; 3-oxoadipyl-CoA thiolase: pcaF (HELO_3960).
* Acetate <=> Acetyl-CoA. ATP + Acetate + CoA <=> AMP + Diphosphate + Acetyl-CoA (R00235, EC 6.2.1.1). Catalysed by acetyl-CoA synthetase: HELO_2142, acsA (HELO_3563).
* Formate + Tetrahydrofolate <=> 10-Formyltetrahydrofolate. Tetrahydrofolate + Formate + ATP <=> ADP + Orthophosphate + 10-Formyltetrahydrofolate (R00943, EC 6.3.4.3). Catalysed by formate--tetrahydrofolate ligase: fhs (HELO_2461).
* 10-Formyltetrahydrofolate <=> 5,10-Methenyltetrahydrofolate. 5,10-Methenyltetrahydrofolate + H2O <=> 10-Formyltetrahydrofolate + H+ (R01655, EC 3.5.4.9). Catalysed by methylenetetrahydrofolate dehydrogenase (NADP+) / methenyltetrahydrofolate cyclohydrolase: folD (HELO_2344).
* 5,10-Methenyltetrahydrofolate <=> 5,10-Methylenetetrahydrofolate. 5,10-Methylenetetrahydrofolate + NADP+ <=> 5,10-Methenyltetrahydrofolate + NADPH (R01220, EC 1.5.1.5). Catalysed by methylenetetrahydrofolate dehydrogenase (NADP+) / methenyltetrahydrofolate cyclohydrolase: folD.
* 5,10-Methylenetetrahydrofolate <=> 5-Methyltetrahydrofolate. 5-Methyltetrahydrofolate + NAD+ <=> 5,10-Methylenetetrahydrofolate + NADH + H+ (R07168, EC 1.5.1.54). Catalysed by methylenetetrahydrofolate reductase (NADH): metF (HELO_1204), HELO_2353.
* (2R)-3-Sulfolactate <=> 3-Sulfopyruvate. (2R)-3-Sulfolactate + NAD+ <=> 3-Sulfopyruvate + NADH + H+ (R07136, EC 1.1.1.37). Catalysed by malate dehydrogenase: mdh.
* D-Galactonate <=> 2-Dehydro-3-deoxy-D-galactonate. D-Galactonate <=> 2-Dehydro-3-deoxy-D-galactonate + H2O (R03033, EC 4.2.1.6). Catalysed by galactonate dehydratase: dgoD (HELO_1779).
* 3-Oxopropanoate <=> Acetyl-CoA. 3-Oxopropanoate + CoA + NAD+ <=> Acetyl-CoA + CO2 + NADH + H+ (R00705, EC 1.2.1.18, 1.2.1.27). Catalysed by malonate-semialdehyde dehydrogenase (acetylating) / methylmalonate-semialdehyde dehydrogenase: mmsA2 (HELO_1292), mmsA1 (HELO_1515), mmsA3 (HELO_4230).
* 3-Oxopropanoate <=> Acetyl-CoA. 3-Oxopropanoate + CoA + NADP+ <=> Acetyl-CoA + CO2 + NADPH + H+ (R00706, EC 1.2.1.18). Catalysed by malonate-semialdehyde dehydrogenase (acetylating) / methylmalonate-semialdehyde dehydrogenase: mmsA2, mmsA1, mmsA3.
* D-Fructose 6-phosphate <=> D-Fructose 1,6-bisphosphate. ATP + D-Fructose 6-phosphate <=> ADP + D-Fructose 1,6-bisphosphate (R00756, EC 2.7.1.11). Catalysed by ATP-dependent phosphofructokinase / diphosphate-dependent phosphofructokinase: pfkA (HELO_2186).
* Oxaloacetate <=> Phosphoenolpyruvate. ATP + Oxaloacetate <=> ADP + Phosphoenolpyruvate + CO2 (R00341, EC 4.1.1.49). Catalysed by phosphoenolpyruvate carboxykinase (ATP): pckA (HELO_1685).
* (S)-Malate <=> Pyruvate + CO2. (S)-Malate + NADP+ <=> Pyruvate + CO2 + NADPH + H+ (R00216, EC 1.1.1.40). Catalysed by malate dehydrogenase (oxaloacetate-decarboxylating)(NADP+): maeB (HELO_3763).
* 2-Oxo-2,3-dihydrofuran-5-acetate <=> 3-Oxoadipate. 2-Oxo-2,3-dihydrofuran-5-acetate + H2O <=> 3-Oxoadipate (R02991, EC 3.1.1.24). Catalysed by 3-oxoadipate enol-lactonase / 4-carboxymuconolactone decarboxylase: HELO_3958.
* Nitrite <=> Ammonia. Ammonia + 3 NADP+ + 2 H2O <=> Nitrite + 3 NADPH + 3 H+ (R00789, EC 1.7.1.4). Catalysed by nitrite reductase [NAD(P)H] large subunit: nasC.
* Acetaldehyde <=> Acetate. Acetaldehyde + NADP+ + H2O <=> Acetate + NADPH + H+ (R00711, EC 1.2.1.-). Catalysed by aldehyde dehydrogenase: acoD (HELO_2817).
* Glycolaldehyde <=> Glycolate. Glycolaldehyde + NAD+ + H2O <=> Glycolate + NADH + H+ (R01333, EC 1.2.1.21). Catalysed by lactaldehyde dehydrogenase / glycolaldehyde dehydrogenase: aldA (HELO_4215).
* Glycolate <=> Glyoxylate. Glycolate + NADP+ <=> Glyoxylate + NADPH + H+ (R00465, EC 1.1.1.79). Catalysed by glyoxylate/hydroxypyruvate reductase: ghrA.
* Glycolate <=> Glyoxylate. Glycolate + Oxygen <=> Glyoxylate + Hydrogen peroxide (R00475, EC 1.1.3.15). Catalysed by glycolate dehydrogenase FAD-linked subunit: glcD (HELO_1587); glycolate dehydrogenase FAD-binding subunit: glcE (HELO_1586); glycolate dehydrogenase iron-sulfur subunit: glcF (HELO_1585).
* Glycolate <=> Glyoxylate. Glycolate + Acceptor <=> Glyoxylate + Reduced acceptor (R00476, EC 1.1.99.14). Catalysed by glycolate dehydrogenase FAD-linked subunit: glcD; glycolate dehydrogenase FAD-binding subunit: glcE; glycolate dehydrogenase iron-sulfur subunit: glcF.
* Glycolate <=> Glyoxylate. Glycolate + NAD+ <=> Glyoxylate + NADH + H+ (R00717, EC 1.1.1.29). Catalysed by glycerate dehydrogenase: HELO_2556.
* Fumarate + Acetoacetate <=> 4-Fumarylacetoacetate. Acetoacetate + Fumarate <=> 4-Fumarylacetoacetate + H2O (R01364, EC 3.7.1.2). Catalysed by fumarylacetoacetate (FAA) hydrolase: HELO_1067.
* (S)-Malate <=> Glyoxylate. (S)-Malate + CoA <=> Acetyl-CoA + H2O + Glyoxylate (R00472, EC 2.3.3.9). Catalysed by malate synthase: glcB (HELO_4288).
* Pyruvate <=> Phosphoenolpyruvate. ATP + Pyruvate <=> ADP + Phosphoenolpyruvate (R00200, EC 2.7.1.40). Catalysed by pyruvate kinase: pykA2 (HELO_1605), pykA1 (HELO_4243).
* Pyruvate <=> Acetyl-CoA. Pyruvate + CoA + NAD+ <=> Acetyl-CoA + CO2 + NADH + H+ (R00209, EC 1.2.1.104). Catalysed by pyruvate dehydrogenase E1 component: aceE (HELO_3572); dihydrolipoyl dehydrogenase: lpd (HELO_3110); pyruvate dehydrogenase E2 component (dihydrolipoyllysine-residue acetyltransferase): aceF (HELO_3571).
* Pyruvate + Succinate semialdehyde <=> 2,4-Dihydroxyhept-2-enedioate. Succinate semialdehyde + Pyruvate <=> 2,4-Dihydroxyhept-2-enedioate (R01647, EC 4.1.2.52). Catalysed by 4-hydroxy-2-oxoheptanedioate aldolase: hpcH (HELO_4214).
* Succinate semialdehyde <=> Succinate. Succinate semialdehyde + NAD+ + H2O <=> Succinate + NADH + H+ (R00713, EC 1.2.1.16). Catalysed by succinate-semialdehyde dehydrogenase / glutarate-semialdehyde dehydrogenase: gabD2, gabD1.
* Succinate semialdehyde <=> Succinate. Succinate semialdehyde + NADP+ + H2O <=> Succinate + NADPH + H+ (R00714, EC 1.2.1.16, 1.2.1.79). Catalysed by succinate-semialdehyde dehydrogenase / glutarate-semialdehyde dehydrogenase: gabD2, gabD1.
* L-Glutamate <=> L-Glutamine. 2 L-Glutamate + NADP+ <=> L-Glutamine + 2-Oxoglutarate + NADPH + H+ (R00114, EC 1.4.1.13). Catalysed by glutamate synthase (NADPH) large chain: gltB; glutamate synthase (NADPH) small chain: gltD.
* L-Glutamate <=> 2-Oxoglutarate. L-Glutamate + NAD+ + H2O <=> 2-Oxoglutarate + Ammonia + NADH + H+ (R00243, EC 1.4.1.2). Catalysed by glutamate dehydrogenase: gdh (HELO_3049).
* 2-Oxoglutarate <=> Succinyl-CoA. 2-Oxoglutarate + CoA + NAD+ <=> Succinyl-CoA + CO2 + NADH + H+ (R08549, EC 1.2.1.105). Catalysed by 2-oxoglutarate dehydrogenase E1 component: sucA (HELO_3112); dihydrolipoyl dehydrogenase: lpd; 2-oxoglutarate dehydrogenase E2 component (dihydrolipoamide succinyltransferase): sucB (HELO_3111).

This pathway is Microbial metabolism in diverse environments - Halomonas elongata.
KEGG pathway hel01120
Class: Pathway map
